Cardiolipin Biosynthesis CL(20:5(5Z,8Z,11Z,14Z,17Z)/14:0/20:5(5Z,8Z,11Z,14Z,17Z)/18:1(9Z)) (SMP0308211)

Organism: Mus musculus
Category: Metabolite Pathway / Metabolic

Summary:
Cardiolipin (CL) is an important component of the inner mitochondrial membrane where it constitutes about 20% of the total lipid composition. It is essential for the optimal function of numerous enzymes that are involved in mitochondrial energy metabolism (Wikipedia). Cardiolipin biosynthesis occurs mainly in the mitochondria, but there also exists an alternative synthesis route for CDP-diacylglycerol that takes place in the endoplasmic reticulum. This second route may supplement this pathway. All membrane-localized enzymes are coloured dark green in the image. First, dihydroxyacetone phosphate (or glycerone phosphate) from glycolysis is used by the cytosolic enzyme glycerol-3-phosphate dehydrogenase [NAD(+)] to synthesize sn-glycerol 3-phosphate. Second, the mitochondrial outer membrane enzyme glycerol-3-phosphate acyltransferase esterifies an acyl-group to the sn-1 position of sn-glycerol 3-phosphate to form 1-acyl-sn-glycerol 3-phosphate (lysophosphatidic acid or LPA). Third, the enzyme 1-acyl-sn-glycerol-3-phosphate acyltransferase converts LPA into phosphatidic acid (PA or 1,2-diacyl-sn-glycerol 3-phosphate) by esterifying an acyl-group to the sn-2 position of the glycerol backbone. PA is then transferred to the inner mitochondrial membrane to continue cardiolipin synthesis. Fourth, magnesium-dependent phosphatidate cytidylyltransferase catalyzes the conversion of PA into CDP-diacylglycerol. Fifth, CDP-diacylglycerol--glycerol-3-phosphate 3-phosphatidyltransferase synthesizes phosphatidylglycerophosphate (PGP). Sixth, phosphatidylglycerophosphatase and protein-tyrosine phosphatase dephosphorylates PGP to form phosphatidylglycerol (PG). Last, cardiolipin synthase catalyzes the synthesis of cardiolipin by transferring a phosphatidyl group from a second CDP-diacylglycerol to PG. It requires a divalent metal cation cofactor.

Reactions among these elements:
1. Dihydroxyacetone phosphate + NADH => Glycerol 3-phosphate + NAD; catalysed by Glycerol-3-phosphate dehydrogenase [NAD(+)], cytoplasmic (Gpd1)
2. Eicosapentaenoyl-CoA + Glycerol 3-phosphate => Coenzyme A + LysoPA(20:5(5Z,8Z,11Z,14Z,17Z)/0:0); catalysed by Glycerol-3-phosphate acyltransferase (Gpam)

Proteins:
Glycerol-3-phosphate dehydrogenase [NAD(+)], cytoplasmic (Gpd1, P13707); Glycerol-3-phosphate dehydrogenase [NAD(+)], cytoplasmic (Gpd1, Q5DTS5); 1-Acyl-sn-glycerol-3-phosphate acyltransferase epsilon (Agpat5, Q9D1E8); 1-acyl-sn-glycerol-3-phosphate acyltransferase epsilon (Agpat5, Q8CGN6); Phosphatidate cytidylyltransferase 2 (Cds2, Q99L43); Phosphatidate cytidylyltransferase 2 (Cds2, Q6NSU1); CDP-diacylglycerol--glycerol-3-phosphate 3-phosphatidyltransferase, mitochondrial (Pgs1, Q8BHF7); CDP-diacylglycerol--glycerol-3-phosphate 3-phosphatidyltransferase, mitochondrial (Pgs1, Q8R4R7); Phosphatidylglycerophosphatase and protein-tyrosine phosphatase 1 (Ptpmt1, Q66GT5); Phosphatidylglycerophosphatase and protein-tyrosine phosphatase 1 (Ptpmt1, Q9D622); Glycerol-3-phosphate acyltransferase; Cardiolipin synthase

Genes in the diagram:
Gpam, Crls1

Metabolites:
Coenzyme A; Cytidine monophosphate; Cytidine triphosphate; Dihydroxyacetone phosphate; Eicosapentaenoyl-CoA; Glycerol 3-phosphate; Hydrogen Ion; LysoPA(20:5(5Z,8Z,11Z,14Z,17Z)/0:0); NAD; NADH; PA(20:5(5Z,8Z,11Z,14Z,17Z)/14:0); PG(16:0/16:0); Phosphate; Pyrophosphate; Tetradecanoyl-CoA ; Water

References:
PMID 3027100, PMID 3755721, PMID 3015943, PMID 1721057, PMID 16682971, PMID 16141072